One subsystem of AGORA2 Bacillus altitudinis S 1, a genome-scale metabolic model of Bacillus altitudinis S 1, version 2.01: 4 reactions and 9 genes.

1. Adenosine phosphosulfate reductase (Menaquinol), EC 1.8.4.8
   Menaquinol 8 + Phosphoadenosine phosphosulfate -> 2 proton + Menaquinone 8 + adenosine 3,5-bismonophosphate(4-) + Sulfite  (cytosol)
   Genes: 1076692.3.975_12.peg

2. sulfite reductase (NADPH2), EC 1.8.1.2
   5 proton + 3 Nicotinamide adenine dinucleotide phosphate - reduced + Sulfite -> 3 Water + Hydrogen sulfide + 3 Nicotinamide adenine dinucleotide phosphate  (cytosol)
   Genes: 1076692.3.3635_15.peg or 1076692.3.3636_14.peg

3. AMP,sulfite:thioredoxin-disulfide oxidoreductase(adenosine-5-phosphosulfate-forming), EC 1.8.4.10
   Water + Phosphoadenosine phosphosulfate + Reduced thioredoxin -> AMP + 2 proton + hydrogenphosphate + Sulfite + Oxidized thioredoxin  (cytosol)
   Genes: Bacillus_altitudinis_S_1__.RAST.CDS.998 and Bacillus_altitudinis_S_1__.RAST.CDS.998

4. Thioredoxin reductase (EC 1.8.1.9)
   proton + Nicotinamide adenine dinucleotide phosphate - reduced + Oxidized thioredoxin <-> Nicotinamide adenine dinucleotide phosphate + Reduced thioredoxin  (cytosol)
   Genes: Bacillus_altitudinis_S_1__.RAST.CDS.2735 or Bacillus_altitudinis_S_1__.RAST.CDS.1325 or Bacillus_altitudinis_S_1__.RAST.CDS.3341 or Bacillus_altitudinis_S_1__.RAST.CDS.1837 or Bacillus_altitudinis_S_1__.RAST.CDS.3143

Subsystem: Sulfur metabolism